arginine synthesis in Arabidopsis thaliana
Subsystem of Arnold2014_fum2_Cold_Loopless_100220 (HAHerrmann/FluxSamplingCol0Fum2), a genome-scale metabolic model of Arabidopsis thaliana. It holds 7 reactions and 8 genes.

reaction | equation | compartment | EC | gene rule | PMID
A-Glu kinase | ATP + Acetylglutamate -> ADP + Acetylglutamate 5-phosphate | chloroplast | 2.7.2.8 | 6*(NAGK [AT3G57560]) | -
A-GluP reductase | NADPH + Acetylglutamate 5-phosphate + H+, proton -> Orthophosphate + Acetylglutamate 5-semialdehyde + NADP+ | chloroplast | 1.2.1.38 | AT2G19940 | -
A-Orn transaminase | Acetylglutamate 5-semialdehyde + Glutamate -> alpha-Ketoglutarate, 2-Oxoglutarate + Acetylornithine | chloroplast | 2.6.1.11 | WIN1 [AT1G80600] | -
A-Orn:A-Glu acetyltransferase | Glutamate + Acetylornithine -> Ornithine + Acetylglutamate | chloroplast | 2.3.1.35 | AT2G37500 | -
Orn carbamoyltransferase | Ornithine + Carbamoyl phosphate + H+, proton <-> Orthophosphate + Citrulline | chloroplast | 2.1.3.3 | OTC [AT1G75330] | -
Arg-SCA synthase | ATP + Citrulline + Aspartate -> Diphosphate, Pyrophosphate + 3 H+, proton + Argininosuccinate + Adenosine 5-phosphate | chloroplast | 6.3.4.5 | AT4G24830 | -
Arg-SCA lyase | Argininosuccinate -> Arginine + Fumarate | chloroplast | 4.3.2.1 | AT5G10920 | -

Genes: 6*, NAGK, AT2G19940, WIN1, AT2G37500, OTC, AT4G24830, AT5G10920